One subsystem of Saccharomyces cerevisiae-O-971.6200882588859 (SandraCastilloPriego/CarveFungi), a genome-scale metabolic model of Saccharomyces cerevisiae: 13 reactions and 19 genes.
The model file names no subsystems; reactions are grouped by the subsystem or pathway that their identifiers have in BiGG, VMH, KEGG or MetaCyc, so a group may be only a fragment of its pathway.

- alpha-D-glucose 6-phosphate(2-) + NADP(3-) → 6-O-phosphonato-D-glucono-1,5-lactone(2-) + H+ + NADPH(4-) in the cytosol. D-glucose-6-phosphate:NADP+ 1-oxoreductase (1.1.1.49|1.1.1.363), encoded by NP_014158.1. KEGG R02736.
- 6-O-phosphonato-D-glucono-1,5-lactone(2-) + water → 6-phosphonatooxy-D-gluconate + H+ in the cytosol. 6-Phospho-D-glucono-1.5-lactone lactonohydrolase (3.1.1.31), encoded by NP_014432.3 or NP_009999.2 or NP_011764.3. KEGG R02035.
- 6-phosphonatooxy-D-gluconate + NADP(3-) → carbon dioxide + NADPH(4-) + D-ribulose 5-phosphate in the cytosol. 6-phospho-D-gluconate:NADP+ 2-oxidoreductase (decarboxylating) (1.1.1.44|1.1.1.351), encoded by NP_011772.3 or NP_012053.3. KEGG R01528.
- D-ribulose 5-phosphate ⇌ D-xylulose 5-phosphate in the cytosol. D-Ribulose-5-phosphate 3-epimerase (5.1.3.1), encoded by NP_012414.1. KEGG R01529.
- aldehydo-D-ribose 5-phosphate(2-) + D-xylulose 5-phosphate ⇌ D-glyceraldehyde 3-phosphate(2-) + sedoheptulose 7-phosphate(2-) in the cytosol. sedoheptulose-7-phosphate:D-glyceraldehyde-3-phosphate glycolaldehyde transferase (2.2.1.1), encoded by NP_015399.1 or NP_009675.3. KEGG R01641.
- D-glyceraldehyde 3-phosphate(2-) + sedoheptulose 7-phosphate(2-) ⇌ D-erythrose 4-phosphate(2-) + beta-D-fructofuranose 6-phosphate(2-) in the cytosol. sedoheptulose-7-phosphate:D-glyceraldehyde-3-phosphate glyceronetransferase (2.2.1.2), encoded by NP_013458.1 or NP_011557.1. KEGG R01827.
- acetaldehyde + D-glyceraldehyde 3-phosphate(2-) ⇌ 2-deoxy-D-ribose 5-phosphate in the cytosol. 2-deoxy-D-ribose-5-phosphate acetaldehyde-lyase (D-glyceraldehyde-3-phosphate-forming) (4.1.2.4), encoded by NP_009599.2. KEGG R01066.
- D-ribulose 5-phosphate ⇌ aldehydo-D-ribose 5-phosphate(2-) in the cytosol. D-ribose-5-phosphate aldose-ketose-isomerase (5.3.1.6), encoded by NP_014738.1. KEGG R01056.
- ATP(4-) + aldehydo-D-ribose 5-phosphate(2-) → AMP(2-) + H+ + 5-O-phosphonato-alpha-D-ribofuranosyl diphosphate(5-) in the cytosol. ATP:D-ribose-5-phosphate diphosphotransferase (2.7.6.1), encoded by NP_012740.1 or NP_014580.1. KEGG R01049.
- alpha-D-ribose 1-phosphate(2-) ⇌ aldehydo-D-ribose 5-phosphate(2-) in the cytosol. D-Ribose 1.5-phosphomutase (5.4.2.2|5.4.2.7), encoded by NP_014005.1 or NP_012795.1. KEGG R01057.
- ATP(4-) + D-gluconate → 6-phosphonatooxy-D-gluconate + ADP(3-) + H+ in the cytosol. ATP:D-Gluconate 6-phosphotransferase (2.7.1.12), encoded by NP_010534.1. KEGG R01737.
- ATP(4-) + D-ribose → ADP(3-) + H+ + aldehydo-D-ribose 5-phosphate(2-) in the cytosol. ATP:D-ribose 5-phosphotransferase (2.7.1.15), encoded by NP_009965.2. KEGG R01051.
- 2-deoxy-alpha-D-ribose 1-phosphate(2-) → 2-deoxy-D-ribose 5-phosphate in the cytosol. 2-deoxy-D-ribose 1-phosphate 1.5-phosphomutase (5.4.2.7), encoded by NP_014005.1. KEGG R02749.

Genes: NP_011772.3, NP_012053.3, NP_014158.1, NP_015399.1, NP_009675.3, NP_013458.1, NP_011557.1, NP_010534.1, NP_009965.2, NP_012740.1, NP_014580.1, NP_014432.3, NP_009999.2, NP_011764.3, NP_009599.2, NP_012414.1, NP_014738.1, NP_014005.1, NP_012795.1

Subsystem: Pentose phosphate pathway